Cardiolipin Biosynthesis CL(i-13:0/18:0/18:2(9Z,11Z)/23:0) (SMP0697790)

Organism: Rattus norvegicus
Category: Metabolite Pathway / Metabolic
Propagated by homology from SMP0240054

Description
Cardiolipin (CL) is an important component of the inner mitochondrial membrane where it constitutes about 20% of the total lipid composition. It is essential for the optimal function of numerous enzymes that are involved in mitochondrial energy metabolism (Wikipedia). Cardiolipin biosynthesis occurs mainly in the mitochondria, but there also exists an alternative synthesis route for CDP-diacylglycerol that takes place in the endoplasmic reticulum. This second route may supplement this pathway. All membrane-localized enzymes are coloured dark green in the image. First, dihydroxyacetone phosphate (or glycerone phosphate) from glycolysis is used by the cytosolic enzyme glycerol-3-phosphate dehydrogenase [NAD(+)] to synthesize sn-glycerol 3-phosphate. Second, the mitochondrial outer membrane enzyme glycerol-3-phosphate acyltransferase esterifies an acyl-group to the sn-1 position of sn-glycerol 3-phosphate to form 1-acyl-sn-glycerol 3-phosphate (lysophosphatidic acid or LPA). Third, the enzyme 1-acyl-sn-glycerol-3-phosphate acyltransferase converts LPA into phosphatidic acid (PA or 1,2-diacyl-sn-glycerol 3-phosphate) by esterifying an acyl-group to the sn-2 position of the glycerol backbone. PA is then transferred to the inner mitochondrial membrane to continue cardiolipin synthesis. Fourth, magnesium-dependent phosphatidate cytidylyltransferase catalyzes the conversion of PA into CDP-diacylglycerol. Fifth, CDP-diacylglycerol--glycerol-3-phosphate 3-phosphatidyltransferase synthesizes phosphatidylglycerophosphate (PGP). Sixth, phosphatidylglycerophosphatase and protein-tyrosine phosphatase dephosphorylates PGP to form phosphatidylglycerol (PG). Last, cardiolipin synthase catalyzes the synthesis of cardiolipin by transferring a phosphatidyl group from a second CDP-diacylglycerol to PG. It requires a divalent metal cation cofactor.

References
PMID 15057822, PMID 22673903, PMID 15489334, PMID 15632090